Achromobacter xylosoxidans GCA_022444285.1 (cristalzucsd/Achromobacter_xylosoxidans): Pyruvate metabolism
Organism: Achromobacter xylosoxidans
10 reactions and 14 genes.
The model file names no subsystems; reactions are grouped by the subsystem or pathway that their identifiers have in BiGG, VMH, KEGG or MetaCyc, so a group may be only a fragment of its pathway.

reaction | equation | compartment | EC | gene rule | PMID
Acetyl-CoA synthetase | Acetate + ATP + CoA -> Acetyl-CoA + Diphosphate + AMP | cytoplasm | 6.2.1.1 | G_MCH1990276__46__1 [MCH1990276.1] or G_MCH1990323__46__1 [MCH1990323.1] or G_MCH1989081__46__1 [MCH1989081.1] or G_MCH1989224__46__1 [MCH1989224.1] | -
Acetaldehyde dehydrogenase (acetylating) | NAD+ + CoA + Acetaldehyde <-> H+ + Acetyl-CoA + NADH | cytoplasm | 1.2.1.10 | G_MCH1985824__46__1 [MCH1985824.1] | -
Phosphotransacetylase | Acetyl-CoA + Phosphate <-> Acetyl phosphate + CoA | cytoplasm | 2.3.1.8 | G_MCH1990103__46__1 [MCH1990103.1] or G_MCH1988559__46__1 [MCH1988559.1] or G_MCH1987705__46__1 [MCH1987705.1] or G_MCH1990103__46__1 [MCH1990103.1] or G_MCH1988559__46__1 [MCH1988559.1] or G_MCH1987705__46__1 [MCH1987705.1] | -
Acetate kinase | Acetate + ATP <-> Acetyl phosphate + ADP | cytoplasm | 2.7.2.15, 2.7.2.1 | G_MCH1987694__46__1 [MCH1987694.1] or G_MCH1987694__46__1 [MCH1987694.1] | -
Pyruvate synthase | 2 Flavodoxin semi oxidized + Pyruvate + CoA <-> 2 Flavodoxin reduced + H+ + Acetyl-CoA + CO2 | cytoplasm | - | - | -
Alcohol dehydrogenase (ethanol) | NAD+ + Ethanol <-> H+ + NADH + Acetaldehyde | cytoplasm | 1.1.1.71, 1.1.1.1 | G_MCH1985824__46__1 [MCH1985824.1] or G_MCH1989128__46__1 [MCH1989128.1] or G_MCH1987806__46__1 [MCH1987806.1] | -
Oxaloacetate decarboxylase | H+ + Oxaloacetate -> Pyruvate + CO2 | cytoplasm | 4.1.1.3, 1.1.1.38, 1.1.1.40 | G_MCH1987377__46__1 [MCH1987377.1] | -
Pyruvate formate lyase | Pyruvate + CoA -> Acetyl-CoA + Formate | cytoplasm | 2.3.1.54 | - | -
Formate-hydrogen lyase | H+ + Formate -> Hydrogen + CO2 | cytoplasm | - | G_MCH1986188__46__1 [MCH1986188.1] | - Closed in the default model.
D-lactate dehydrogenase | NAD+ + D-Lactate <-> H+ + Pyruvate + NADH | cytoplasm | 1.1.1.28 | G_MCH1989209__46__1 [MCH1989209.1] | -